Reactions with no subsystem in Bacteroides sp. D1 (part 2 of 2)
Subsystem of 556258.0 (lanl/friendlyNets), a genome-scale metabolic model of Bacteroides sp. D1. It holds 227 reactions and 238 genes.

113. 11-methyl-trans-dodec-2-enoyl-ACP:NAD+ oxidoreductase (A-specific), EC 1.3.1.0
   NADH + H+ + 11-methyl-trans-dodec-2-enoyl-ACP -> 11-methyl-dodecanoyl-ACP + NAD  (cytosol)
   Genes: EEO50013.1

114. guanylate kinase (GMP:dATP)
   H+ + dATP + GMP <-> GDP + dADP  (cytosol)
   Genes: EEO51694.1

115. RNA transcription
   -> RNA transcription  (cytosol)
   Genes: (EEO49166.1 or EEO49167.1) and EEO48669.2 and EEO48513.2 and EEO52956.1 and EEO49200.1 and (EEO49166.1 or EEO49167.1) and EEO48459.1 and EEO48650.1

116. 3-hydroxyacyl-[acyl-carrier-protein] dehydratase (n-C12:1), EC 4.2.1.61
   (R)-3-hydroxy-cis-dodec-5-enoyl-[acyl-carrier protein] <-> trans-3-cis-5-dodecenoyl-[acyl-carrier protein] + H2O  (cytosol)
   Genes: EEO50023.2

117. murein D,D-carboxypeptidase (murein5p4p) (periplasm), EC 3.4.16.4
   two linked disacharide pentapeptide and tetrapeptide murein units (uncrosslinked, middle of chain) + H2O <-> D-Alanine + two linked disacharide tetrapeptide murein units (uncrosslinked, middle of chain)  (cytosol)
   Genes: EEO48705.1

118. UDP-N-acetylmuramoyl-L-alanyl-D-gamma-glutamyl-meso-2,6-diaminopimelate-D-alanine L,D-carboxypeptidase
   UDP-N-acetylmuramoyl-L-alanyl-D-gamma-glutamyl-meso-2,6-diaminopimelate-D-alanine + H2O <-> UDP-N-acetylmuramoyl-L-alanyl-D-gamma-glutamyl-meso-2-6-diaminopimelate + D-Alanine  (cytosol)
   Genes: EEO51891.1

119. murein D,D-carboxypeptidase (murein5px4p) (periplasm), EC 3.4.16.4
   two disacharide linked murein units, pentapeptide crosslinked tetrapeptide (A2pm->D-ala) (middle of chain) + H2O <-> D-Alanine + two disacharide linked murein units, tetrapeptide corsslinked tetrapeptide (A2pm->D-ala) (middle of chain)  (cytosol)
   Genes: EEO48705.1

120. murein D,D-endopeptidase (murein4px4p) (periplasm)
   two disacharide linked murein units, tetrapeptide corsslinked tetrapeptide (A2pm->D-ala) (middle of chain) + H2O <-> two linked disacharide tetrapeptide murein units (uncrosslinked, middle of chain)  (cytosol)
   Genes: EEO48705.1

121. CDP-diacylglycerol synthetase (n-C12:0), EC 2.7.7.41
   1,2-didodecanoyl-sn-glycerol 3-phosphate + CTP -> CDP-1,2-didodecanoylglycerol + PPi + H+  (cytosol)
   Genes: EEO51433.1 or EEO50239.1

122. 14-methyl-3-hydroxy-hexa-decanoyl-ACP hydro-lyase, EC 4.2.1.0
   14-methyl-3-hydroxy-hexa-decanoyl-ACP <-> 14-methyl-trans-hexa-dec-2-enoyl-ACP + H2O  (cytosol)
   Genes: EEO50023.2

123. 14-methyl-trans-hexa-dec-2-enoyl-ACP:NAD+ oxidoreductase (A-specific), EC 1.3.1.0
   NADH + H+ + 14-methyl-trans-hexa-dec-2-enoyl-ACP -> 14-methyl-hexa-decanoyl-ACP + NAD  (cytosol)
   Genes: EEO50013.1

124. Acetyl-CoA:maltose O-acetyltransferase, EC 2.3.1.79
   Acetyl-CoA + Maltose -> Acetyl-maltose + CoA  (cytosol)
   Genes: EEO50766.1 or EEO51288.1

125. aminopeptidase, EC 3.4.13.18
   Ala-Leu + H2O -> L-Leucine + L-Alanine  (cytosol)
   Genes: EEO51855.2 or EEO49194.1 or EEO51129.1 or EEO51855.2

126. 15-methyl-3-hydroxy-hexa-decanoyl-ACP hydro-lyase, EC 4.2.1.0
   15-methyl-3-hydroxy-hexa-decanoyl-ACP <-> H2O + 15-methyl-trans-hexa-dec-2-enoyl-ACP  (cytosol)
   Genes: EEO50023.2

127. 15-methyl-trans-hexa-dec-2-enoyl-ACP:NAD+ oxidoreductase (A-specific), EC 1.3.1.0
   15-methyl-trans-hexa-dec-2-enoyl-ACP + NADH + H+ -> 15-methyl-hexa-decanoyl-ACP + NAD  (cytosol)
   Genes: EEO50013.1

128. FACOAL170(anteiso), EC 6.2.1.3
   fa12 + ATP + CoA -> fa12coa + PPi + AMP  (cytosol)
   Genes: EEO49593.1 or EEO51162.1 or EEO48350.1 or EEO50960.1 or EEO49102.1

129. Protein biosynthesis
   -> Protein biosynthesis  (cytosol)
   Genes: (EEO52046.1 and EEO50906.1 and EEO48945.1 and EEO50969.1 and EEO48521.1 and EEO49164.1 and EEO49176.1 and EEO50089.1 and EEO49191.1 and EEO49189.1 and EEO51307.1 and EEO49156.1 and EEO49186.1 and EEO49519.1 and EEO49516.1 and EEO49197.1 and EEO51306.1 and EEO52480.1 and EEO49180.1 and EEO53014.1 and EEO49518.1 and EEO49177.1 and EEO49172.1 and EEO51305.1 and EEO49173.1 and EEO50148.1 and EEO48666.1 and EEO49006.1 and EEO49183.1 and EEO50426.1 and EEO50968.1 and EEO51285.1 and EEO49175.1 and EEO49185.1 and EEO49192.1 and EEO51841.1 and EEO49174.1 and EEO48771.1 and EEO49934.1 and EEO51422.2 and EEO49179.1 and EEO51373.2 and EEO48438.1 and EEO49182.2 and EEO52167.1 and EEO49163.1 and EEO49188.1 and EEO51293.1 and EEO49187.1 and EEO50970.1 and EEO49196.1 and EEO49170.1 and (EEO51115.1 or EEO52306.2) and EEO49100.1 and EEO49190.1 and EEO49201.1 and EEO49199.1 and EEO49152.1 and EEO51944.1 and EEO49933.1 and EEO49169.1 and EEO51921.1 and EEO49198.1 and EEO49178.1 and EEO50088.1 and EEO49181.1 and EEO50090.1 and EEO49184.1) or EEO52851.1 or EEO52237.1 or EEO49162.1 or EEO49165.1

130. polyphosphate kinase, EC 2.7.4.1
   ATP + Phosphate <-> ADP + PPi  (cytosol)
   Genes: EEO51703.1

131. dTDP-6-deoxy-L-mannose:NADP+ 4-oxidoreductase, EC 1.1.1.133
   GDP-L-rhamnose + NADP <-> GDP-4-oxo-L-rhamnose + NADPH + H+  (cytosol)
   Genes: EEO51200.2 or EEO51223.1 or EEO51967.1

132. phosphatidylglycerol phosphate phosphatase (n-C14:1), EC 3.1.3.27
   Phosphatidylglycerophosphate ditetradec-7-enoyl + H2O -> Phosphatidylglycerol ditetradec-7-enoyl + Phosphate + H+  (cytosol)
   Genes: EEO50611.1

133. isoheptadecanoyl-Phosphatidylglycerophosphate phosphohydrolase, EC 3.1.3.27
   Diisoheptadecanoylphosphatidylglycerophosphate + H2O -> Diisoheptadecanoylphosphatidylglycerol + Phosphate + H+  (cytosol)
   Genes: EEO50611.1

134. CDP-diacylglycerol synthetase (n-C16:1), EC 2.7.7.41
   1,2-dihexadec-9-enoyl-sn-glycerol 3-phosphate + CTP -> PPi + H+ + CDP-1,2-dihexadec-9-enoylglycerol  (cytosol)
   Genes: EEO51433.1 or EEO50239.1

135. anteisopentadecanoyl-phosphatidate cytidylyltransferase, EC 2.7.7.41
   1,2-dianteisopentadecanoyl-sn-glycerol 3-phosphate + CTP -> PPi + H+ + CDP-1,2-dianteisopentadecanoylglycerol  (cytosol)
   Genes: EEO51433.1 or EEO50239.1

136. Adenosine 3',5'-bisphosphate 3'-phosphohydrolase, EC 3.1.3.7
   Adenosine 3-5-bisphosphate + H2O -> Phosphate + AMP  (cytosol)
   Genes: EEO49505.1

137. NADH:hydrogen-peroxide oxidoreductase, EC 1.11.1.1
   NADH + H2O2 + H+ -> 2 H2O + NAD  (cytosol)
   Genes: EEO49033.1 or EEO49032.1

138. fatty-acid--CoA ligase (hexadecenoate), peroxisomal
   ATP + CoA + hexadecenoate -> Hexadecenoyl-CoA + PPi + AMP  (cytosol)
   Genes: EEO49593.1 or EEO51162.1 or EEO48350.1 or EEO50960.1 or EEO49102.1

139. 1-Deoxy-D-xylulose kinase, EC 2.7.1.-
   1-Deoxy-D-xylulose + ATP -> ADP + H+ + 1-deoxy-D-xylulose5-phosphate  (cytosol)
   Genes: EEO52539.1

140. 1-octadec-7-enoyl-sn-glycerol 3-phosphate O-acyltransferase (n-C18:1), EC 2.3.1.51
   Octadecenoyl-ACP + 1-octadec-11-enoyl-sn-glycerol 3-phosphate + H+ -> 1,2-dioctadec-11-enoyl-sn-glycerol 3-phosphate + ACP  (cytosol)
   Genes: EEO49374.1 or EEO50238.2

141. CDP-diacylglycerol synthetase (n-C18:1), EC 2.7.7.41
   CTP + 1,2-dioctadec-11-enoyl-sn-glycerol 3-phosphate -> CDP-1,2-dioctadec-11-enoylglycerol + PPi + H+  (cytosol)
   Genes: EEO51433.1 or EEO50239.1

142. anteisopentadecanoyl-Phosphatidylglycerophosphate phosphohydrolase, EC 3.1.3.27
   Dianteisopentadecanoylphosphatidylglycerophosphate + H2O -> Dianteisopentadecanoylphosphatidylglycerol + Phosphate + H+  (cytosol)
   Genes: EEO50611.1

143. anteisoheptadecanoyl-phosphatidate cytidylyltransferase, EC 2.7.7.41
   1,2-dianteisoheptadecanoyl-sn-glycerol 3-phosphate + CTP -> PPi + H+ + CDP-1,2-dianteisoheptadecanoylglycerol  (cytosol)
   Genes: EEO51433.1 or EEO50239.1

144. 3-hydroxyacyl-[acyl-carrier-protein] dehydratase (n-C18:0), EC 4.2.1.61
   R-3-Hydroxyoctadecanoyl-acyl-carrierprotein- <-> trans-octadec-2-enoyl-[acyl-carrier protein] + H2O  (cytosol)
   Genes: EEO50023.2

145. enoyl-[acyl-carrier-protein] reductase (NADH) (n-C18:0), EC 1.3.1.9
   NADH + H+ + trans-octadec-2-enoyl-[acyl-carrier protein] <-> Octadecanoyl-ACP + NAD  (cytosol)
   Genes: EEO50013.1

146. anteisoheptadecanoyl-Phosphatidylglycerophosphate phosphohydrolase, EC 3.1.3.27
   Dianteisoheptadecanoylphosphatidylglycerophosphate + H2O -> Dianteisoheptadecanoylphosphatidylglycerol + Phosphate + H+  (cytosol)
   Genes: EEO50611.1

147. teichuronic acid (n=45), unlinked, GalNAc-GlcA repeated
   45 UDP-N-acetyl-D-galactosamine + 45 UDPglucuronate <-> teichuronic acid (GlcA + GalNac, 45 repeating unit) + 45 UDP + 45 UMP  (cytosol)
   Genes: (EEO48495.2 or EEO51094.1) and EEO49731.2

148. 10-methyl-3-hydroxy-dodecanoyl-ACP hydro-lyase, EC 4.2.1.0
   10-methyl-3-hydroxy-dodecanoyl-ACP <-> 10-methyl-trans-dodec-2-enoyl-ACP + H2O  (cytosol)
   Genes: EEO50023.2

149. 10-methyl-trans-dodec-2-enoyl-ACP:NAD+ oxidoreductase (A-specific), EC 1.3.1.0
   NADH + H+ + 10-methyl-trans-dodec-2-enoyl-ACP -> 10-methyl-dodecanoyl-ACP + NAD  (cytosol)
   Genes: EEO50013.1

150. phosphatidylglycerol phosphate phosphatase (n-C14:0), EC 3.1.3.27
   Phosphatidylglycerophosphate ditetradecanoyl + H2O -> Phosphatidylglycerol ditetradecanoyl + Phosphate + H+  (cytosol)
   Genes: EEO50611.1

151. 3-Oxooctodecanoyl-ACP:malonyl-[acyl-carrier-protein] C-acyltransferase (decarboxylating), EC 2.3.1.0
   hexadecanoyl-acp + Malonyl-acyl-carrierprotein- -> CO2 + ACP + 3-Oxooctodecanoyl-ACP  (cytosol)
   Genes: EEO48512.1

152. 3-Hydroxyoctodecanoyl-ACP:NADP+ oxidoreductase, EC 1.1.1.0
   3-Oxooctodecanoyl-ACP + NADPH + H+ <-> 3-Hydroxyoctodecanoyl-ACP + NADP  (cytosol)
   Genes: EEO50998.1 or EEO50337.1

153. trans-Octodec-2-enoyl-ACP hydro-lyase, EC 4.2.1.0
   3-Hydroxyoctodecanoyl-ACP <-> trans-Octodec-2-enoyl-ACP + H2O  (cytosol)
   Genes: EEO50023.2

154. isopentadecanoyl-lipoteichoic acid synthesis (n=24), linked, N-acetylglucosamine substituted, EC 2.7.8.-
   Isopentadecanoyllipoteichoic acid (n=24), linked, unsubstituted + 24 UDP-N-acetylglucosamine <-> Isopentadecanoyllipoteichoic acid (n=24), linked, N-acetyl-D-glucosamine + 24 UDP  (cytosol)
   Genes: EEO51097.1 or EEO48299.1

155. FACOAL140(ISO), EC 6.2.1.3
   fa1 + ATP + CoA -> fa1coa + PPi + AMP  (cytosol)
   Genes: EEO49593.1 or EEO51162.1 or EEO48350.1 or EEO50960.1 or EEO49102.1

156. phosphatidylglycerol phosphate phosphatase (n-C14:0), EC 3.1.3.27
   Phosphatidylglycerophosphate didodecanoyl + H2O -> Phosphatidylglycerol didodecanoyl + Phosphate + H+  (cytosol)
   Genes: EEO50611.1

157. isotetradecanoyl-Phosphatidylglycerophosphate phosphohydrolase, EC 3.1.3.27
   Diisotetradecanoylphosphatidylglycerophosphate + H2O -> Diisotetradecanoylphosphatidylglycerol + Phosphate + H+  (cytosol)
   Genes: EEO50611.1

158. CDP-diacylglycerol synthetase (n-C16:0), EC 2.7.7.41
   1,2-dihexadecanoyl-sn-glycerol 3-phosphate + CTP -> CDP-1,2-dihexadecanoylglycerol + PPi + H+  (cytosol)
   Genes: EEO51433.1 or EEO50239.1

159. 9-methyl-trans-dec-2-enoyl-ACP:NAD+ oxidoreductase (A-specific), EC 1.3.1.0
   9-methyl-trans-dec-2-enoyl-ACP + NADH + H+ -> 9-methyl-decanoyl-ACP + NAD  (cytosol)
   Genes: EEO50013.1

160. 4-methyl-trans-pent-2-enoyl-ACP:NAD+ oxidoreductase (A-specific), EC 1.3.1.0
   4-methyl-trans-pent-2-enoyl-ACP + NADH + H+ -> 4-methyl-pentanoyl-ACP + NAD  (cytosol)
   Genes: EEO50013.1

161. 12-methyl-trans-tridec-2-enoyl-ACP:NAD+ oxidoreductase (A-specific), EC 1.3.1.0
   12-methyl-trans-tridec-2-enoyl-ACP + NADH + H+ -> 12-methyl-tridecanoyl-ACP + NAD  (cytosol)
   Genes: EEO50013.1

162. Glycerone phosphate phosphohydrolase (alkaline optimum), EC 3.1.3.1, 3.1.3.2
   H2O + Glycerone-phosphate -> Glycerone + Phosphate  (cytosol)
   Genes: EEO50428.1 or EEO48777.1 or EEO50166.1

163. FACOAL170(ISO), EC 6.2.1.3
   fa11 + ATP + CoA -> fa11coa + PPi + AMP  (cytosol)
   Genes: EEO49593.1 or EEO51162.1 or EEO48350.1 or EEO50960.1 or EEO49102.1

164. 4-methyl-3-hydroxy-hexanoyl-ACP hydro-lyase, EC 4.2.1.0
   4-methyl-3-hydroxy-hexanoyl-ACP <-> 4-methyl-trans-hex-2-enoyl-ACP + H2O  (cytosol)
   Genes: EEO50023.2

165. 4-methyl-trans-hex-2-enoyl-ACP:NAD+ oxidoreductase (A-specific), EC 1.3.1.0
   NADH + H+ + 4-methyl-trans-hex-2-enoyl-ACP -> 4-methyl-hexanoyl-ACP + NAD  (cytosol)
   Genes: EEO50013.1

166. stearoyl-lipoteichoic acid synthesis (n=24), linked, N-acetylglucosamine substituted, EC 2.7.8.-
   Stearoyllipoteichoic acid (n=24), linked, unsubstituted + 24 UDP-N-acetylglucosamine <-> Stearoyllipoteichoic acid (n=24), linked, N-acetyl-D-glucosamine + 24 UDP  (cytosol)
   Genes: EEO51097.1 or EEO48299.1

167. FACOAL150(ISO), EC 6.2.1.3
   fa3 + ATP + CoA -> fa3coa + PPi + AMP  (cytosol)
   Genes: EEO49593.1 or EEO51162.1 or EEO48350.1 or EEO50960.1 or EEO49102.1

168. isopentadecanoyl-phosphatidate cytidylyltransferase, EC 2.7.7.41
   1,2-diisopentadecanoyl-sn-glycerol 3-phosphate + CTP -> PPi + H+ + CDP-1,2-diisopentadecanoylglycerol  (cytosol)
   Genes: EEO51433.1 or EEO50239.1

169. Dihydrolipoamide:NAD+ oxidoreductase, EC 1.8.1.4
   Dihydrolipoamide + NAD <-> Lipoamide + NADH + H+  (cytosol)
   Genes: EEO50594.1 or EEO49144.1 or EEO48706.1 or EEO49404.1

170. isohexadecanoyl-lipoteichoic acid synthesis (n=24), linked, N-acetylglucosamine substituted, EC 2.7.8.-
   Isohexadecanoyllipoteichoic acid (n=24), linked, unsubstituted + 24 UDP-N-acetylglucosamine <-> Isohexadecanoyllipoteichoic acid (n=24), linked, N-acetyl-D-glucosamine + 24 UDP  (cytosol)
   Genes: EEO51097.1 or EEO48299.1

171. murein D,D-endopeptidase (murein4px4px4p) (periplasm)
   three disacharide linked murein units (tetrapeptide crosslinked tetrapeptide (A2pm->D-ala) & tetrapeptide corsslinked tetrapeptide (A2pm->D-ala)) (middle of chain) + H2O <-> three disacharide linked murein units (tetrapeptide crosslinked tetrapeptide (A2pm->D-ala), one uncrosslinked tetrapaptide) (middle of chain)  (cytosol)
   Genes: EEO48705.1

172. 8-methyl-trans-non-2-enoyl-ACP:NAD+ oxidoreductase (A-specific), EC 1.3.1.0
   8-methyl-trans-non-2-enoyl-ACP + NADH + H+ -> 8-methyl-nonanoyl-ACP + NAD  (cytosol)
   Genes: EEO50013.1

173. Undecaprenyl-diphospho-N-acetylmuramoyl-(N-acetylglucosamine)-, EC 6.3.1.2
   ATP + NH3 + Undecaprenyl-diphospho-N-acetylmuramoyl--N-acetylglucosamine-L-ala-D-glu-meso-2-6-diaminopimeloyl-D-ala-D-ala -> Undecaprenyl-diphospho-N-acetylmuramoyl-(N-acetylglucosamine)-L-alanyl-D-glutaminyl-meso-2,6-diaminopimeloyl-D-alanyl-D-alanine + ADP + Phosphate + H+  (cytosol)
   Genes: EEO52550.1

174. 3-hydroxyacyl-[acyl-carrier-protein] dehydratase (n-C14:1), EC 4.2.1.61
   (R)-3-hydroxy-cis-myristol-7-eoyl-[acyl-carrier protein] <-> trans-3-cis-7-myristoleoyl-[acyl-carrier protein] + H2O  (cytosol)
   Genes: EEO50023.2

175. Acetamide amidohydrolase, EC 3.5.1.4
   Acetamide + H2O -> NH3 + Acetate  (cytosol)
   Genes: EEO52478.1

176. phosphatidylglycerol phosphate phosphatase (n-C16:0), EC 3.1.3.27
   Phosphatidylglycerophosphate dihexadecanoyl + H2O -> Phosphatidylglycerol dihexadecanoyl + Phosphate + H+  (cytosol)
   Genes: EEO50611.1

177. phosphatidylglycerol phosphate phosphatase (n-C18:1), EC 3.1.3.27
   Phosphatidylglycerophosphate dioctadec-11-enoyl + H2O -> Phosphatidylglycerol dioctadec-11-enoyl + Phosphate + H+  (cytosol)
   Genes: EEO50611.1

178. myristoyl-lipoteichoic acid synthesis (n=24), linked, N-acetylglucosamine substituted, EC 2.7.8.-
   Myristoyllipoteichoic acid (n=24), linked, unsubstituted + 24 UDP-N-acetylglucosamine <-> Myristoyllipoteichoic acid (n=24), linked, N-acetyl-D-glucosamine + 24 UDP  (cytosol)
   Genes: EEO51097.1 or EEO48299.1

179. protein-dithiol:NADP+ oxidoreductase, EC 1.8.1.8
   Protein dithiol + NADP <-> Protein disulfide + NADPH + H+  (cytosol)
   Genes: EEO49329.1

180. Cystathionine L-homocysteine-lyase (deaminating), EC 4.4.1.8
   Cystathionine + H2O -> NH3 + Pyruvate + Homocysteine  (cytosol)
   Genes: EEO51509.1 or EEO50764.1

181. UTP:pyruvate 2-O-phosphotransferase, EC 2.7.1.40
   UTP + Pyruvate -> UDP + Phosphoenolpyruvate + H+  (cytosol)
   Genes: EEO48976.1

182. pyruvate ferredoxin oxidoreductase, EC 1.2.7.1
   Reducedferredoxin + CO2 + Acetyl-CoA + H+ <-> Oxidizedferredoxin + CoA + Pyruvate  (cytosol)
   Genes: EEO51986.1

183. CTP:pyruvate 2-O-phosphotransferase, EC 2.7.1.40
   Pyruvate + CTP -> Phosphoenolpyruvate + H+ + CDP  (cytosol)
   Genes: EEO48976.1

184. 2-Acetolactate pyruvate-lyase (carboxylating), EC 2.2.1.6
   Pyruvate + 2-Hydroxyethyl-ThPP -> ALCTT + TPP  (cytosol)

185. (S)-2-Aceto-2-hydroxybutanoate pyruvate-lyase (carboxylating), EC 2.2.1.6
   2-Oxobutyrate + 2-Hydroxyethyl-ThPP <-> TPP + 2-Aceto-2-hydroxybutanoate  (cytosol)
   Genes: EEO50829.1 and EEO50830.1

186. 3-(indol-3-yl)pyruvate:ferredoxin oxidoreductase (decarboxylating,CoA-indole-acetylating), EC 1.2.7.8
   Indolepyruvate + CoA + Oxidizedferredoxin <-> S-2-(Indol-3-yl)acetyl-CoA + CO2 + Reducedferredoxin  (cytosol)
   Genes: EEO49524.1 or EEO49523.1

187. isopentadecanoyl-Phosphatidylglycerophosphate phosphohydrolase, EC 3.1.3.27
   Diisopentadecanoylphosphatidylglycerophosphate + H2O -> Diisopentadecanoylphosphatidylglycerol + Phosphate + H+  (cytosol)
   Genes: EEO50611.1

188. 4-amino-2-methyl-5-phosphomethylpyrimidine synthetase
   H2O + NAD + AIR <-> NADH + 2 Formate + 4 H+ + 4-Amino-5-phosphomethyl-2-methylpyrimidine  (cytosol)
   Genes: EEO51142.1

189. isoheptadecanoyl-phosphatidate cytidylyltransferase, EC 2.7.7.41
   1,2-diisoheptadecanoyl-sn-glycerol 3-phosphate + CTP -> PPi + H+ + CDP-1,2-diisoheptadecanoylglycerol  (cytosol)
   Genes: EEO51433.1 or EEO50239.1

190. isotetradecanoyl-lipoteichoic acid synthesis (n=24), linked, N-acetylglucosamine substituted, EC 2.7.8.-
   Isotetradecanoyllipoteichoic acid (n=24), linked, unsubstituted + 24 UDP-N-acetylglucosamine <-> Isotetradecanoyllipoteichoic acid (n=24), linked, N-acetyl-D-glucosamine + 24 UDP  (cytosol)
   Genes: EEO51097.1 or EEO48299.1

191. polyphosphate kinase, EC 2.7.4.1
   ATP + PPi + H+ <-> ADP + Triphosphate  (cytosol)
   Genes: EEO51703.1

192. rxn42230_c0, EC 2.5.1.17
   Reduced-Flavoproteins + 2 Cbi(II) + 2 ATP <-> Oxidized-Flavoproteins + 3 H+ + 2 Triphosphate + 2 Adenosyl cobinamide  (cytosol)
   Genes: EEO49121.1

193. fatty-acid--CoA ligase (octadecenoate)
   octadecenoate + ATP + CoA -> Octadecenoyl-CoA + PPi + AMP  (cytosol)
   Genes: EEO49593.1 or EEO51162.1 or EEO48350.1 or EEO50960.1 or EEO49102.1

194. Nucleoside triphosphate pyrophosphorylase (dttp), EC 3.6.1.-
   H2O + TTP -> PPi + 2 H+ + dTMP  (cytosol)
   Genes: EEO50138.1

195. 4-(phosphonooxy)threonine:NAD oxidoreductase, EC 1.1.1.262
   NAD + 4-(Phosphonooxy)-threonine -> NADH + CO2 + 3-Amino-2-oxopropyl phosphate  (cytosol)
   Genes: EEO50178.1

196. rxn04132
   5-Hydroxyisourate + H2O -> CO2 + H+ + (R)-Allantoin  (cytosol)

197. rxn04133
   H2O + 5-Hydroxyisourate -> Allantoin + CO2 + H+  (cytosol)

198. RXN-13329
   NH3 + Glyoxalate -> H2O + Iminoglycine  (cytosol)

199. rxn12008, EC 2.5.1.-
   all-trans-Heptaprenyl diphosphate + Isopentenyldiphosphate -> PPi + H+ + Farnesylfarnesylgeraniol  (cytosol)

200. LPS heptose kinase I (LPS core synthesis)
   heptosyl-heptosyl-kdo2-lipidA + ATP -> phospho-heptosyl-heptosyl-kdo2-lipidA + ADP + 4 H+  (cytosol)

201. heptosyltransferase III (LPS core synthesis)
   ADP-L-glycero-D-manno-heptose + phospho-heptosyl-heptosyl-kdo2-lipidA -> ADP + heptosyl-phospho-heptosyl-heptosyl-kdo2-lipidA  (cytosol)

202. LPS heptose kinase II (LPS core synthesis)
   heptosyl-phospho-heptosyl-heptosyl-kdo2-lipidA + ATP -> phospho-heptosyl-phospho-heptosyl-heptosyl-kdo2-lipidA + ADP + H+  (cytosol)

203. 3-deoxy-D-manno-octulosonic acid transferase III (LPS core biosynthesis)
   CMP-KDO + phospho-heptosyl-phospho-heptosyl-heptosyl-kdo2-lipidA -> CMP + H+ + kdo-phospho-heptosyl-phospho-heptosyl-heptosyl-kdo2-lipidA  (cytosol)

204. rhamnosyltransferase I (LPS core biosynthesis)
   kdo-phospho-heptosyl-phospho-heptosyl-heptosyl-kdo2-lipidA + 4 H+ + dTDP-rhamnose -> inner core oligosaccharide lipid A + dTDP  (cytosol)

205. glucosyltransferase I (LPS core synthesis)
   UDP-glucose + inner core oligosaccharide lipid A -> UDP + 4 H+ + glucosyl-inner core oligosaccharide lipid A  (cytosol)

206. galactosyltransferase I (LPS core synthesis)
   glucosyl-inner core oligosaccharide lipid A + UDP-glucose -> galactosyl-glucosyl-inner core oligosaccharide lipid A + UDP  (cytosol)

207. glucosyltransferase II (LPS core synthesis)
   UDP-glucose + galactosyl-glucosyl-inner core oligosaccharide lipid A -> UDP + glucosyl-galactosyl-glucosyl-inner core oligosaccharide lipid A  (cytosol)

208. glucosyltransferase III (LPS core synthesis)
   glucosyl-galactosyl-glucosyl-inner core oligosaccharide lipid A + UDP-glucose -> UDP + glucosyl-glucosyl-galactosyl-glucosyl-inner core oligosaccharide lipid A  (cytosol)

209. heptosyltransferase IV (LPS core synthesis)
   glucosyl-glucosyl-galactosyl-glucosyl-inner core oligosaccharide lipid A + ADP-L-glycero-D-manno-heptose -> ADP + core oligosaccharide lipid A  (cytosol)

210. Uridine triphosphate:AMP phosphotransferase, EC 2.7.4.10
   AMP + UTP + H+ -> ADP + UDP  (cytosol)

211. diacylglycerol kinase (n-C18:0), EC 2.7.1.107
   1,2-Diacyl-sn-glycerol dioctadecanoyl + ATP -> ADP + 1,2-dioctadecanoyl-sn-glycerol 3-phosphate  (cytosol)

212. CDP-diacylglycerol synthetase (n-C18:0), EC 2.7.7.41
   1,2-dioctadecanoyl-sn-glycerol 3-phosphate + CTP -> CDP-1,2-dioctadecanoylglycerol + PPi + H+  (cytosol)
   Genes: EEO51433.1 or EEO50239.1

213. riboflavin synthase alpha chain
   5-Amino-6--5-phosphoribitylaminouracil + 4--1-D-Ribitylamino-5-aminouracil -> Phosphate + 2 6-7-Dimethyl-8--1-D-ribityllumazine  (cytosol)

214. 3-oxoacyl-[acyl-carrier-protein] reductase
   NADPH + H+ + 3-oxooctanoyl-acp -> 3-hydroxyoctanoyl-acp + NADP  (cytosol)

215. 3-hydroxyacyl-[acyl-carrier-protein] dehydrase
   3-hydroxyoctanoyl-acp -> H2O + (2E)-Octenoyl-[acp]  (cytosol)

216. 3-oxoacyl-[acyl-carrier-protein] reductase
   NADPH + H+ + 3-Oxohexanoyl-[acp] -> 3-hydroxyhexanoyl-acp + NADP  (cytosol)

217. 3-hydroxyacyl-[acyl-carrier-protein] dehydrase
   3-hydroxyhexanoyl-acp -> H2O + (2E)-Hexenoyl-[acp]  (cytosol)

218. 3-oxoacyl-[acyl-carrier-protein] reductase
   NADPH + H+ + 3-oxotetradecanoyl-acp -> 3-hydroxytetradecanoyl-acp + NADP  (cytosol)

219. 3-hydroxyacyl-[acyl-carrier-protein] dehydrase
   3-hydroxytetradecanoyl-acp -> H2O + (2E)-Tetradecenoyl-[acp]  (cytosol)

220. 3-oxoacyl-[acyl-carrier-protein] reductase
   NADPH + H+ + 3-oxodecanoyl-acp -> NADP + 3-hydroxydecanoyl-acp  (cytosol)

221. 3-hydroxyacyl-[acyl-carrier-protein] dehydrase
   3-hydroxydecanoyl-acp -> H2O + (2E)-Decenoyl-[acp]  (cytosol)

222. GLYCOLALD-DEHYDROG-RXN
   NAD + Glycolaldehyde -> NADH + Glycolate  (cytosol)

223. rxn47493_c0
   NH3 + phosphoribulosylformimino-AICAR-phosphate -> H2O + H+ + D-erythro-imidazol-glycerol-phosphate + AICAR  (cytosol)

224. biotin-carboxyl-carrier-protein:carbon-dioxide ligase (ADP-forming), EC 6.3.4.14
   H2CO3 + Holo-[carboxylase] + ATP -> Carboxybiotin-carboxyl-carrier protein + ADP + Phosphate + H+  (cytosol)
   Genes: (EEO51758.1 or EEO50696.1) and EEO51759.1

225. Acetyl-CoA:carbon-dioxide ligase (ADP-forming), EC 6.4.1.2
   Acetyl-CoA + Carboxybiotin-carboxyl-carrier protein -> Malonyl-CoA + Holo-[carboxylase]  (cytosol)
   Genes: (EEO51757.1 or EEO50694.1) and (EEO51757.1 or EEO50694.1)

226. quinone reductase, EC 1.6.5.2, 1.6.5.3
   2-Demethylmenaquinone 8 + NADH + H+ -> NAD + 2-Demethylmenaquinol 8  (cytosol)
   Genes: EEO50599.1 or EEO51834.1

227. fumarate reductase, EC 1.3.99.1
   Fumarate + 2-Demethylmenaquinol 8 -> Succinate + 2-Demethylmenaquinone 8  (cytosol)